AGORA2 Streptococcus pneumoniae SPN061370: Galactose metabolism
Organism: Streptococcus pneumoniae SPN061370
10 reactions and 12 genes.

- H2O + Lactose 6-phosphate <-> 6-Phospho-D-galactose + D-glucose in the cytosol. 6-phospho-beta-galactosidase (EC 3.2.1.85), no gene assigned.
- H2O + Lactose 6-phosphate <-> 6-Phospho-D-galactose + beta D-glucose in the cytosol. 6-phospho-beta-galactosidase (EC 3.2.1.85), encoded by SPN061370_RS08765 or SPN061370_RS10145. MetaNetX MNXR59466.
- 6-Phospho-D-galactose <-> D-Tagatose 6-phosphate in the cytosol. galactose-6-phosphate isomerase (EC 5.3.1.26), encoded by SPN061370_RS10180 or SPN061370_RS10175. MetaNetX MNXR55526.
- H2O + Lactose -> D-Galactose + D-glucose in the cytosol. b-galactosidase (EC 3.2.1.23), encoded by SPN061370_RS04920 or SPN061370_RS01050. MetaNetX MNXR93705.
- ATP + D-Galactose -> ADP + D-galactopyranose 1-phosphate + H+ in the cytosol. Galactokinase (EC 2.7.1.6), encoded by SPN061370_RS03555. MetaNetX MNXR32659.
- D-galactopyranose 1-phosphate + H+ + UTP <-> Diphosphate + UDP-D-galactose(2-) in the cytosol. Galactose-1-Phosphate Uridylyltransferase (EC 2.7.7.10, 2.7.7.64), encoded by SPN061370_RS03560. Rhea 14212; KEGG R00502; MetaNetX MNXR100014.
- UDPglucose <-> UDP-D-galactose(2-) in the cytosol. UDPglucose 4-Epimerase (EC 5.1.3.2), encoded by SPN061370_RS03490 or SPN061370_RS02400. KEGG R00291; MetaNetX MNXR105057.
- D-galactopyranose 1-phosphate + UDPglucose <-> D-Glucose 1-phosphate + UDP-D-galactose(2-) in the cytosol. UDPglucose-Hexose-1-Phosphate Uridylyltransferase (EC 2.7.7.12), no gene assigned. KEGG R00955; MetaNetX MNXR105090.
- D-Glucose 1-phosphate + H+ + UTP <-> Diphosphate + UDPglucose in the cytosol. UTP-Glucose-1-Phosphate Uridylyltransferase (EC 2.7.7.9), encoded by SPN061370_RS06475. MetaNetX MNXR69105.
- D-Tagatose 1,6-biphosphate <-> Dihydroxyacetone phosphate + Glyceraldehyde 3-phosphate in the cytosol. Tagatose-bisphosphate aldolase (EC 4.1.2.40), encoded by SPN061370_RS10165. MetaNetX MNXR51075.